# Cardiolipin Biosynthesis CL(16:0/18:2(9Z,12Z)/16:1(9Z)/16:0) (SMP0027266, PW028143)

Organism: Homo sapiens
Category: Metabolic

## Summary
Cardiolipin (CL) is an important component of the inner mitochondrial membrane where it constitutes about 20% of the total lipid composition. It is essential for the optimal function of numerous enzymes that are involved in mitochondrial energy metabolism. (Wikipedia) Cardiolipin biosynthesis occurs mainly in the mitochondria, but there also exists an alternative synthesis route for CDP-diacylglycerol that takes place in the endoplasmic reticulum. This second route may supplement this pathway. All membrane-localized enzymes are coloured dark green in the image. First, dihydroxyacetone phosphate (or glycerone phosphate) from glycolysis is used by the cytosolic enzyme glycerol-3-phosphate dehydrogenase [NAD(+)] to synthesize sn-glycerol 3-phosphate. Second, the mitochondrial outer membrane enzyme glycerol-3-phosphate acyltransferase esterifies an acyl-group to the sn-1 position of sn-glycerol 3-phosphate to form 1-acyl-sn-glycerol 3-phosphate (lysophosphatidic acid or LPA). Third, the enzyme 1-acyl-sn-glycerol-3-phosphate acyltransferase converts LPA into phosphatidic acid (PA or 1,2-diacyl-sn-glycerol 3-phosphate) by esterifying an acyl-group to the sn-2 position of the glycerol backbone. PA is then transferred to the inner mitochondrial membrane to continue cardiolipin synthesis. Fourth, magnesium-dependent phosphatidate cytidylyltransferase catalyzes the conversion of PA into CDP-diacylglycerol. Fifth, CDP-diacylglycerol--glycerol-3-phosphate 3-phosphatidyltransferase synthesizes phosphatidylglycerophosphate (PGP). Sixth, phosphatidylglycerophosphatase and protein-tyrosine phosphatase dephosphorylates PGP to form phosphatidylglycerol (PG). Last, cardiolipin synthase catalyzes the synthesis of cardiolipin by transferring a phosphatidyl group from a second CDP-diacylglycerol to PG. It requires a divalent metal cation cofactor.

## Proteins
Phosphatidate cytidylyltransferase 2 (CDS2, O95674); Cardiolipin synthase (CRLS1, Q9UJA2); CDP-diacylglycerol--glycerol-3-phosphate 3-phosphatidyltransferase, mitochondrial (PGS1, Q32NB8); Glycerol-3-phosphate acyltransferase 1, mitochondrial (GPAM, Q9HCL2); Glycerol-3-phosphate dehydrogenase [NAD(+)], cytoplasmic (GPD1, P21695); Phosphatidylglycerophosphatase and protein-tyrosine phosphatase 1 (PTPMT1, Q8WUK0); 1-acyl-sn-glycerol-3-phosphate acyltransferase epsilon (AGPAT5, Q9NUQ2)

## Metabolites
CDP-DG(16:0/18:2(9Z,12Z)); CDP-DG(16:1(9Z)/16:0); CL(16:0/18:2(9Z,12Z)/16:1(9Z)/16:0); Coenzyme A; Cytidine monophosphate; Cytidine triphosphate; Dihydroxyacetone phosphate; Glycerol 3-phosphate; Hydrogen Ion; LPA(16:0/0:0); Linoleoyl-CoA; NAD; NADH; PA(16:0/18:2(9Z,12Z)); PG(16:0/18:2(9Z,12Z)); PGP(16:0/18:2(9Z,12Z)); Palmityl-CoA; Phosphate; Pyrophosphate; Water

## Steps
1. NADH + Dihydroxyacetone phosphate + Hydrogen Ion => NAD + Glycerol 3-phosphate; catalyst: Glycerol-3-phosphate dehydrogenase [NAD(+)], cytoplasmic (GPD1)
2. Palmityl-CoA + Glycerol 3-phosphate => Coenzyme A + LPA(16:0/0:0); catalyst: Glycerol-3-phosphate acyltransferase 1, mitochondrial (GPAM)
3. Linoleoyl-CoA + LPA(16:0/0:0) => Coenzyme A + PA(16:0/18:2(9Z,12Z)); catalyst: 1-acyl-sn-glycerol-3-phosphate acyltransferase epsilon (AGPAT5)
4. Cytidine triphosphate + PA(16:0/18:2(9Z,12Z)) => CDP-DG(16:0/18:2(9Z,12Z)) + Pyrophosphate; catalyst: Phosphatidate cytidylyltransferase 2 (CDS2); EC 2.7.7.41
5. CDP-DG(16:0/18:2(9Z,12Z)) + Glycerol 3-phosphate => Cytidine monophosphate + PGP(16:0/18:2(9Z,12Z)); catalyst: CDP-diacylglycerol--glycerol-3-phosphate 3-phosphatidyltransferase, mitochondrial (PGS1); EC 2.7.8.5
6. Water + PGP(16:0/18:2(9Z,12Z)) => PG(16:0/18:2(9Z,12Z)) + Phosphate; catalyst: Phosphatidylglycerophosphatase and protein-tyrosine phosphatase 1 (PTPMT1)
7. PG(16:0/18:2(9Z,12Z)) + CDP-DG(16:1(9Z)/16:0) => Cytidine monophosphate + CL(16:0/18:2(9Z,12Z)/16:1(9Z)/16:0); catalyst: Cardiolipin synthase (CRLS1)

## Linked pathways
Glycolysis via Dihydroxyacetone phosphate

## References
PMID 16678169, PMID 21173190, PMID 22409430, PMID 18238778, PMID 16460752, PMID 24549054, PMID 7772607, PMID 14702039, PMID 17974005